Path2Models BMID000000142816: Fatty acid biosynthesis
Organism: Staphylococcus aureus (strain TCH60)
43 reactions and 14 genes.
The model assigns no subsystems; reactions are grouped by the KEGG pathway of their KEGG reaction, so a group may be only a fragment of its pathway. Arrows are two-way because the pipeline did not curate directions.

- H(+) + NADH(2-) + (2E)-Octadecenoyl-[acp] <-> Octadecanoyl-[acyl-carrier protein] + NAD(+) in the intracellular. R07765 (EC 1.3.1.93), encoded by HMPREF0772_12226. KEGG R07765.
- H(+) + NADH(2-) + trans-Hexadec-2-enoyl-[acp] <-> NAD(+) + palmitoyl-[acyl-carrier protein] in the intracellular. Hexadecanoyl-[acyl-carrier protein]:malonyl-CoA C-acyltransferase(decarboxylating, oxoacyl- and enoyl-reducing) (EC 1.3.1.9, 2.3.1.86), encoded by HMPREF0772_12226. KEGG R04969.
- CO(2) + 3-Oxostearoyl-[acp] + holo-[acyl-carrier protein] <-> carboxyacetyl-[acyl-carrier protein] + palmitoyl-[acyl-carrier protein] in the intracellular. R07762 (EC 2.3.1.179, 2.3.1.199, 2.3.1.41), encoded by HMPREF0772_12261. KEGG R07762.
- H(+) + trans-Hexadec-2-enoyl-[acp] + NADPH <-> NADP(+) + palmitoyl-[acyl-carrier protein] in the intracellular. Hexadecanoyl-[acyl-carrier protein:malonyl-CoA C-acyltransferase(decarboxylating, oxoacyl- and enoyl-reducing and thioester-hydrolysing) (EC 1.3.1.10, 2.3.1.85), encoded by HMPREF0772_12226. KEGG R04970.
- H(+) + 3-Oxostearoyl-[acp] + NADPH <-> 3-Hydroxyoctadecanoyl-[acp] + NADP(+) in the intracellular. R07763 (EC 1.1.1.100), encoded by HMPREF0772_11948 or HMPREF0772_12001. KEGG R07763.
- H2O + (2E)-Octadecenoyl-[acp] <-> 3-Hydroxyoctadecanoyl-[acp] in the intracellular. R07764 (EC 4.2.1.134), encoded by HMPREF0772_11093. KEGG R07764.
- H(+) + 3-oxopalmitoyl-[acyl-carrier protein] + NADPH <-> (3R)-3-Hydroxypalmitoyl-[acyl-carrier protein] + NADP(+) in the intracellular. (3R)-3-Hydroxypalmitoyl-[acyl-carrier-protein]:NADP+ oxidoreductase (EC 1.1.1.100, 2.3.1.85, 2.3.1.86), encoded by HMPREF0772_11948 or HMPREF0772_12001. KEGG R04543.
- H2O + trans-Hexadec-2-enoyl-[acp] <-> (3R)-3-Hydroxypalmitoyl-[acyl-carrier protein] in the intracellular. (3R)-3-Hydroxypalmitoyl-[acyl-carrier-protein] hydro-lyase (EC 2.3.1.85, 2.3.1.86, 4.2.1.59, 4.2.1.61), encoded by HMPREF0772_11093. KEGG R04544.
- H(+) + 3-Oxotetradecanoyl-[acp] + NADPH <-> (3R)-3-Hydroxytetradecanoyl-[acyl-carrier protein] + NADP(+) in the intracellular. (3R)-3-Hydroxytetradecanoyl-[acyl-carrier-protein]:NADP+ oxidoreductase (EC 1.1.1.100, 2.3.1.85, 2.3.1.86), encoded by HMPREF0772_11948 or HMPREF0772_12001. KEGG R04566.
- H2O + trans-Tetradec-2-enoyl-[acp] <-> (3R)-3-Hydroxytetradecanoyl-[acyl-carrier protein] in the intracellular. (3R)-3-Hydroxypalmitoyl-[acyl-carrier-protein] hydro-lyase (EC 2.3.1.85, 2.3.1.86, 4.2.1.59, 4.2.1.61), encoded by HMPREF0772_11093. KEGG R04568.
- H(+) + 3-Oxododecanoyl-[acp] + NADPH <-> (R)-3-Hydroxydodecanoyl-[acp] + NADP(+) in the intracellular. (3R)-3-Hydroxydodecanoyl-[acyl-carrier-protein]:NADP+ oxidoreductase (EC 1.1.1.100, 2.3.1.85, 2.3.1.86), encoded by HMPREF0772_11948 or HMPREF0772_12001. KEGG R04964.
- H2O + trans-Dodec-2-enoyl-[acp] <-> (R)-3-Hydroxydodecanoyl-[acp] in the intracellular. (3R)-3-Hydroxybutanoyl-[acyl-carrier-protein] hydro-lyase (EC 2.3.1.85, 2.3.1.86, 4.2.1.58, 4.2.1.59, 4.2.1.60, 4.2.1.61), encoded by HMPREF0772_11093. KEGG R04965.
- H(+) + 3-Oxodecanoyl-[acp] + NADPH <-> (3R)-3-Hydroxydecanoyl-[acyl-carrier protein] + NADP(+) in the intracellular. (3R)-3-Hydroxydecanoyl-[acyl-carrier-protein]:NADP+ oxidoreductase (EC 1.1.1.100, 2.3.1.85, 2.3.1.86), encoded by HMPREF0772_11948 or HMPREF0772_12001. KEGG R04534.
- H2O + trans-Dec-2-enoyl-[acp] <-> (3R)-3-Hydroxydecanoyl-[acyl-carrier protein] in the intracellular. (3R)-3-Hydroxybutanoyl-[acyl-carrier-protein] hydro-lyase (EC 2.3.1.85, 2.3.1.86, 4.2.1.58, 4.2.1.59, 4.2.1.60, 4.2.1.61), encoded by HMPREF0772_11093. KEGG R04535.
- H(+) + 3-Oxooctanoyl-[acp] + NADPH <-> (3R)-3-Hydroxyoctanoyl-[acyl-carrier protein] + NADP(+) in the intracellular. (3R)-3-Hydroxyoctanoyl-[acyl-carrier-protein]:NADP+ oxidoreductase (EC 1.1.1.100, 2.3.1.85, 2.3.1.86), encoded by HMPREF0772_11948 or HMPREF0772_12001. KEGG R04536.
- H2O + trans-Oct-2-enoyl-[acp] <-> (3R)-3-Hydroxyoctanoyl-[acyl-carrier protein] in the intracellular. (3R)-3-Hydroxybutanoyl-[acyl-carrier-protein] hydro-lyase (EC 2.3.1.85, 2.3.1.86, 4.2.1.58, 4.2.1.59, 4.2.1.61), encoded by HMPREF0772_11093. KEGG R04537.
- H(+) + 3-Oxohexanoyl-[acp] + NADPH <-> (R)-3-Hydroxyhexanoyl-[acp] + NADP(+) in the intracellular. (3R)-3-Hydroxyhexanoyl-[acyl-carrier-protein]:NADP+ oxidoreductase (EC 1.1.1.100, 2.3.1.85, 2.3.1.86), encoded by HMPREF0772_11948 or HMPREF0772_12001. KEGG R04953.
- H2O + trans-Hex-2-enoyl-[acp] <-> (R)-3-Hydroxyhexanoyl-[acp] in the intracellular. (3R)-3-Hydroxybutanoyl-[acyl-carrier-protein] hydro-lyase (EC 2.3.1.85, 2.3.1.86, 4.2.1.58, 4.2.1.59), encoded by HMPREF0772_11093. KEGG R04954.
- H(+) + acetoacetyl-[acyl-carrier protein] + NADPH <-> NADP(+) + (3R)-3-Hydroxybutanoyl-[acyl-carrier protein] in the intracellular. (3R)-3-Hydroxybutanoyl-[acyl-carrier protein]:NADP+ oxidoreductase (EC 1.1.1.100, 2.3.1.85, 2.3.1.86), encoded by HMPREF0772_11948 or HMPREF0772_12001. KEGG R04533.
- H2O + But-2-enoyl-[acyl-carrier protein] <-> (3R)-3-Hydroxybutanoyl-[acyl-carrier protein] in the intracellular. (3R)-3-Hydroxybutanoyl-[acyl-carrier-protein] hydro-lyase (EC 4.2.1.58, 4.2.1.59), encoded by HMPREF0772_11093. KEGG R04428.
- H(+) + trans-Tetradec-2-enoyl-[acp] + NADPH <-> NADP(+) + myristoyl-[acyl-carrier protein] in the intracellular. Tetradecanoyl-[acyl-carrier protein]:malonyl-CoA C-acyltransferase(decarboxylating, oxoacyl- and enoyl-reducing and thioester-hydrolysing) (EC 1.3.1.10, 2.3.1.85), encoded by HMPREF0772_12226. KEGG R04967.
- CO(2) + 3-oxopalmitoyl-[acyl-carrier protein] + holo-[acyl-carrier protein] <-> carboxyacetyl-[acyl-carrier protein] + myristoyl-[acyl-carrier protein] in the intracellular. Tetradecanoyl-[acyl-carrier protein]:malonyl-[acyl-carrier-protein] C-acyltransferase (decarboxylating) (EC 2.3.1.179, 2.3.1.180, 2.3.1.41, 2.3.1.85, 2.3.1.86), encoded by HMPREF0772_12261. KEGG R04968.
- acetyl-[acyl-carrier protein] + carboxyacetyl-[acyl-carrier protein] <-> acetoacetyl-[acyl-carrier protein] + CO(2) + holo-[acyl-carrier protein] in the intracellular. Acyl-[acyl-carrier-protein]:malonyl-[acyl-carrier-protein] C-acyltransferase (decarboxylating) (EC 2.3.1.179, 2.3.1.180, 2.3.1.41, 2.3.1.85, 2.3.1.86), encoded by HMPREF0772_12262 or HMPREF0772_12261. KEGG R04355.
- CoA + acetyl-[acyl-carrier protein] <-> acetyl-CoA(4-) + holo-[acyl-carrier protein] in the intracellular. acetyl-CoA:[acyl-carrier-protein] S-acetyltransferase (EC 2.3.1.179, 2.3.1.180, 2.3.1.38, 2.3.1.41, 2.3.1.85, 2.3.1.86), encoded by HMPREF0772_12262. KEGG R01624.
- CO(2) + 3-Oxotetradecanoyl-[acp] + holo-[acyl-carrier protein] <-> carboxyacetyl-[acyl-carrier protein] + a dodecanoyl-[acp] in the intracellular. dodecanoyl-[acyl-carrier-protein]:malonyl-[acyl-carrier-protein] C-acyltransferase (decarboxylating) (EC 2.3.1.179, 2.3.1.180, 2.3.1.41, 2.3.1.85, 2.3.1.86), encoded by HMPREF0772_12261. KEGG R04726.
- H(+) + NADH(2-) + trans-Dodec-2-enoyl-[acp] <-> a dodecanoyl-[acp] + NAD(+) in the intracellular. Dodecanoyl-[acyl-carrier protein]:malonyl-CoA C-acyltransferase(decarboxylating, oxoacyl- and enoyl-reducing) (EC 1.3.1.9, 2.3.1.86), encoded by HMPREF0772_12226. KEGG R04724.
- H(+) + trans-Dodec-2-enoyl-[acp] + NADPH <-> NADP(+) + a dodecanoyl-[acp] in the intracellular. Dodecanoyl-[acyl-carrier protein]: malonyl-CoA C-acyltransferase(decarboxylating, oxoacyl- and enoyl-reducing and thioester-hydrolysing) (EC 1.3.1.10, 2.3.1.85), encoded by HMPREF0772_12226. KEGG R04725.
- H(+) + trans-Dec-2-enoyl-[acp] + NADPH <-> decanoyl-[acyl-carrier protein] + NADP(+) in the intracellular. Decanoyl-[acyl-carrier protein]:malonyl-CoA C-acyltransferase(decarboxylating, oxoacyl- and enoyl-reducing and thioester-hydrolysing) (EC 1.3.1.10, 2.3.1.85), encoded by HMPREF0772_12226. KEGG R04962.
- CO(2) + 3-Oxododecanoyl-[acp] + holo-[acyl-carrier protein] <-> decanoyl-[acyl-carrier protein] + carboxyacetyl-[acyl-carrier protein] in the intracellular. Decanoyl-[acyl-carrier protein]:malonyl-[acyl-carrier-protein] C-acyltransferase (decarboxylating) (EC 2.3.1.179, 2.3.1.180, 2.3.1.41, 2.3.1.85, 2.3.1.86), encoded by HMPREF0772_12261. KEGG R04963.
- H(+) + NADH(2-) + trans-Dec-2-enoyl-[acp] <-> decanoyl-[acyl-carrier protein] + NAD(+) in the intracellular. Decanoyl-[acyl-carrier protein]:malonyl-CoA C-acyltransferase(decarboxylating, oxoacyl- and enoyl-reducing) (EC 1.3.1.9, 2.3.1.86), encoded by HMPREF0772_12226. KEGG R04961.
- H(+) + NADH(2-) + trans-Tetradec-2-enoyl-[acp] <-> myristoyl-[acyl-carrier protein] + NAD(+) in the intracellular. Tetradecanoyl-[acyl-carrier protein]:malonyl-CoA C-acyltransferase(decarboxylating, oxoacyl- and enoyl-reducing) (EC 1.3.1.9, 2.3.1.86), encoded by HMPREF0772_12226. KEGG R04966.
- H(+) + NADH(2-) + trans-Oct-2-enoyl-[acp] <-> NAD(+) + octanoyl-[acyl-carrier protein] in the intracellular. Octanoyl-[acyl-carrier protein]:malonyl-CoA C-acyltransferase(decarboxylating, oxoacyl- and enoyl-reducing) (EC 1.3.1.9, 2.3.1.86), encoded by HMPREF0772_12226. KEGG R04958.
- H(+) + NADH(2-) + trans-Hex-2-enoyl-[acp] <-> Hexanoyl-[acp] + NAD(+) in the intracellular. Hexanoyl-[acyl-carrier protein]:malonyl-CoA C-acyltransferase(decarboxylating, oxoacyl- and enoyl-reducing) (EC 1.3.1.9, 2.3.1.86), encoded by HMPREF0772_12226. KEGG R04955.
- CO(2) + 3-Oxooctanoyl-[acp] + holo-[acyl-carrier protein] <-> carboxyacetyl-[acyl-carrier protein] + Hexanoyl-[acp] in the intracellular. hexanoyl-[acyl-carrier protein]:malonyl-[acyl-carrier-protein] C-acyltransferase (decarboxylating) (EC 2.3.1.179, 2.3.1.180, 2.3.1.41, 2.3.1.85, 2.3.1.86), encoded by HMPREF0772_12261. KEGG R04957.
- H(+) + trans-Hex-2-enoyl-[acp] + NADPH <-> Hexanoyl-[acp] + NADP(+) in the intracellular. Hexanoyl-[acyl-carrier protein]:oxoacyl- and enoyl-reducing and thioester-hydrolysing) (EC 1.3.1.10, 2.3.1.85), encoded by HMPREF0772_12226. KEGG R04956.
- H(+) + trans-Oct-2-enoyl-[acp] + NADPH <-> NADP(+) + octanoyl-[acyl-carrier protein] in the intracellular. Octanoyl-[acyl-carrier protein]:malonyl-CoA C-acyltransferase(decarboxylating, oxoacyl- and enoyl-reducing and thioester-hydrolysing) (EC 1.3.1.10, 2.3.1.85), encoded by HMPREF0772_12226. KEGG R04959.
- H(+) + But-2-enoyl-[acyl-carrier protein] + NADPH <-> Butyryl-[acp] + NADP(+) in the intracellular. Butyryl-[acyl-carrier protein]:malonyl-CoA C-acyltransferase(decarboxylating, oxoacyl- and enoyl-reducing and thioester-hydrolysing) (EC 1.3.1.10), encoded by HMPREF0772_12226. KEGG R04430.
- CO(2) + 3-Oxohexanoyl-[acp] + holo-[acyl-carrier protein] <-> carboxyacetyl-[acyl-carrier protein] + Butyryl-[acp] in the intracellular. butyryl-[acyl-carrier protein]:malonyl-[acyl-carrier-protein] C-acyltransferase (decarboxylating) (EC 2.3.1.179, 2.3.1.180, 2.3.1.41, 2.3.1.85, 2.3.1.86), encoded by HMPREF0772_12261. KEGG R04952.
- H(+) + NADH(2-) + But-2-enoyl-[acyl-carrier protein] <-> Butyryl-[acp] + NAD(+) in the intracellular. Butyryl-[acyl-carrier protein]:malonyl-CoA C-acyltransferase(decarboxylating, oxoacyl- and enoyl-reducing) (EC 1.3.1.9, 2.3.1.86), encoded by HMPREF0772_12226. KEGG R04429.
- CO(2) + 3-Oxodecanoyl-[acp] + holo-[acyl-carrier protein] <-> carboxyacetyl-[acyl-carrier protein] + octanoyl-[acyl-carrier protein] in the intracellular. Octanoyl-[acyl-carrier protein]:malonyl-[acyl-carrier-protein] C-acyltransferase (decarboxylating) (EC 2.3.1.179, 2.3.1.180, 2.3.1.41, 2.3.1.85, 2.3.1.86), encoded by HMPREF0772_12261. KEGG R04960.
- CoA + carboxyacetyl-[acyl-carrier protein] <-> malonyl-CoA(5-) + holo-[acyl-carrier protein] in the intracellular. Malonyl-CoA:[acyl-carrier-protein] S-malonyltransferase (EC 2.3.1.0, 2.3.1.39, 2.3.1.85, 2.3.1.86), encoded by HMPREF0772_12002. KEGG R01626.
- H(+) + malonyl-CoA(5-) + ADP + phosphate <-> acetyl-CoA(4-) + ATP + bicarbonate in the intracellular. Acetyl-CoA:carbon-dioxide ligase (ADP-forming) (EC 6.4.1.2), encoded by HMPREF0772_11451 or HMPREF0772_11452 or HMPREF0772_11534 or HMPREF0772_11535 or HMPREF0772_11613 or HMPREF0772_11614. KEGG R00742.
- diphosphate(3-) + AMP + palmitoyl-CoA <-> palmitate + CoA + ATP in the intracellular. Palmitate:CoA ligase (AMP-forming) (EC 6.2.1.12, 6.2.1.3), encoded by HMPREF0772_10271. KEGG R01280.